1403338.3 (emmamglass/PATHGENN), a genome-scale metabolic model of Porphyromonas gingivalis A7A1-28: subsystems with one or two reactions
The model file names no subsystems; reactions are grouped by the subsystem or pathway that their identifiers have in BiGG, VMH, KEGG or MetaCyc, so a group may be only a fragment of its pathway.
The model names genes by KEGG entries, such as pgt:PGTDC60_0386. These are probably homologs, not this organism's own genes.

enterobacterial common antigen biosynthesis
- Undecaprenylphosphate + UDP-N-acetylglucosamine ⇌ UMP + Undecaprenyl diphospho N-acetyl-glucosamine in the cytosol. Udp-N-Acetyl-D-Glucosamine:Undecaprenyl-Phosphate N-Acetyl-D-Glucosamine Phosphotransferase (EC 2.7.8.33), encoded by pgt:PGTDC60_0386 or dti:Desti_2538 or ffa:FFWV33_16615 or gur:Gura_3046.

Taurine and hypotaurine metabolism
- Acetyl-CoA + Phosphate ⇌ Acetylphosphate + CoA in the cytosol. Acetyl-Coa:Phosphate Acetyltransferase (EC 2.3.1.8), encoded by pgn:PGN_1179.
- ATP + Acetate ⇌ ADP + Acetylphosphate in the cytosol. Acetate Kinase (Ec:2.7.2.1) (EC 2.7.2.15), encoded by pgi:PG_1081.

D-Alanine metabolism
- L-Alanine ⇌ D-Alanine in the cytosol. ALAR (EC 5.1.1.1), encoded by aps:CFPG_122.
- ATP + 2 D-Alanine → ADP + Phosphate + H+ + Ala-Ala in the cytosol. ALAALAr (EC 6.3.2.4), encoded by pgt:PGTDC60_1850.

Glycosphingolipid biosynthesis - ganglio series
- GM2 + H2O ⇌ N-Acetyl-beta-D-galactosamine + GM3 in the cytosol. N-Acetyl-D-galactosaminyl-(N-acetylneuraminyl)-D-galactosyl-D- glucosylceramide N-acetylhexosaminohydrolase (EC 3.2.1.52), encoded by gdj:Gdia_1396 or pgi:PG_0043.

Inositol phosphate metabolism
- (+)-chiro-inositol + NAD ⇌ (2R,3R,4S,5S,6R)-2,3,4,5,6-pentahydroxycyclohexanone + NADH + H+ in the cytosol. D-Chiro-Inositol:Nad+ Oxidoreductase (EC 1.1.1.18, 1.1.1.369), encoded by saci:Sinac_5086 or bsau:DWV08_14330.

Tryptophan metabolism
- L-Tryptophan + H2O ⇌ indol + Pyruvate + NH3 in the cytosol. L-Tryptophan Indole-Lyase (Deaminating; Pyruvate-Forming) (EC 4.1.99.1), encoded by pgt:PGTDC60_2059.
- Indole-3-acetamide + H2O → Indoleacetate + NH3 in the cytosol. Indole Acetamide Hydrolase (EC 3.5.1.4), encoded by lagg:B0E33_10030.

dTDP-3-acetamido-alpha-D-fucose biosynthesis
- dTDP-3-amino-3,6-dideoxy-alpha-D-galactopyranose + Acetyl-CoA → dTDP-3-N-acetyl-alpha-D-fucosamine + CoA + H+ in the cytosol. acetyl-CoA:dTDP-3-amino-3,6-dideoxy-alpha-D-galactopyranose 3-N-acetyltransferase (EC 2.3.1.197), encoded by ag:AAS55721.

Butirosin and neomycin biosynthesis
- FMNH2 + NAD ⇌ FMN + NADH + H+ in the cytosol. FMNH2:NAD+ oxidoreductase (EC 1.5.1.-, 1.5.1.29, 1.5.1.39), encoded by psil:PMA3_18105 or mpi:Mpet_2012.
- NADPH + FMN + H+ ⇌ NADP + FMNH2 in the cytosol. FMN reductase (EC 1.5.1.-, 1.5.1.29, 1.5.1.38), encoded by mpi:Mpet_2012.

Phenylpropanoid biosynthesis
- 5-Hydroxyferuloyl-CoA + S-Adenosyl-L-methionine ⇌ Sinapoyl-CoA + S-Adenosyl-homocysteine + H+ in the cytosol. S-Adenosyl-L-Methionine:Caffeoyl-Coa 3-O-Methyltransferase (EC 2.1.1.104), encoded by pgt:PGTDC60_0570.

pyruvate fermentation to acetate and lactate I
- NAD + CoA + Pyruvate ⇌ NADH + CO2 + Acetyl-CoA in the cytosol. Pyruvate Dehydrogenase (EC 1.2.1.-, 1.2.1.M10, 1.2.4.1), encoded by pgn:PGN_0826.

superpathway of cytosolic glycolysis (plants), pyruvate dehydrogenase and TCA cycle
- NAD + CoA + 2-Oxoglutarate ⇌ NADH + CO2 + Succinyl-CoA in the cytosol. 2-Oxoglutarate dehydrogenase complex (EC 1.2.1.M9, 1.2.4.2, 1.8.1.4), encoded by pgn:PGN_0826.

Biosynthesis of ansamycins
- Aminofructose 6-phosphate + ribose-5-phosphate ⇌ Iminoerythrose 4-phosphate + Sedoheptulose7-phosphate in the cytosol. 1-deoxy-1-imino-D-erythrose 4-phosphate synthase (EC 2.2.1.1), encoded by pgn:PGN_1689.

Carbon fixation in photosynthetic organisms
- D-fructose-6-phosphate + Glyceraldehyde3-phosphate ⇌ D-Erythrose4-phosphate + D-Xylulose5-phosphate in the cytosol. Transketolase, Putative (EC 2.2.1.1), encoded by pgn:PGN_1689.
- Glycerone-phosphate + D-Erythrose4-phosphate ⇌ Sedoheptulose 1,7-bisphosphate in the cytosol. Sedoheptulose 1,7-Bisphosphate D-Glyceraldehyde-3-Phosphate-Lyase (EC 4.1.2.-, 4.1.2.13), encoded by pgt:PGTDC60_1381.

acetyl-CoA fermentation to butanoate II
- 3-Hydroxybutanoyl-CoA + NADP ⇌ NADPH + H+ + Acetoacetyl-CoA in the cytosol. (S)-3-Hydroxybutanoyl-CoA:NADP+ oxidoreductase (EC 1.1.1.157, 1.1.1.36), encoded by pgt:PGTDC60_1128.

Ascorbate and aldarate metabolism
- L-Gulonolactone + H2O ⇌ Gulonate + H+ in the cytosol. L-Gulono-1,4-lactone lactonohydrolase (EC 3.1.1.17, 3.1.1.25), encoded by psl:Psta_4204.

Caprolactam degradation
- 2-Oxepanone + H2O → 6-Hydroxyhexanoate + H+ in the cytosol. epsilon-Caprolactone lactonohydrolase (EC 3.1.1.-, 3.1.1.17), encoded by psl:Psta_4204.

superpathway of (Kdo)2-lipid A biosynthesis
- D-Ribulose5-phosphate ⇌ D-Arabinose5-phosphate in the cytosol. D-Arabinose-5-Phosphate Aldose-Ketose-Isomerase (EC 5.3.1.13), encoded by pgn:PGN_2034.

Glutathione metabolism
- R-S-Cysteinylglycine + H2O ⇌ R-S-Alanine + Glycine in the cytosol. Cytosol Aminopeptidase (EC 3.4.11.1, 3.4.11.2, 3.4.11.23), encoded by pah:Poras_1690 or nco:AAW31_09975 or pgn:PGN_1434 or pgn:PGN_0250.
- Cys-Gly + H2O ⇌ Glycine + L-Cysteine in the cytosol. L-cysteinylglycine dipeptidase (EC 3.4.11.1, 3.4.11.2, 3.4.11.23), encoded by pah:Poras_1690 or nco:AAW31_09975 or pgn:PGN_1434 or pgn:PGN_0250.

Chloroalkane and chloroalkene degradation
- Ethyne + H2O + ATP + H+ + Reducedferredoxin ⇌ Ethylene + ADP + Phosphate + Oxidizedferredoxin in the cytosol. Reduced Ferredoxin:Acetylene Oxidoreductase (Atp-Hydrolysing) (EC 1.18.6.1), encoded by mae:Maeo_0506 or rto:RTO_03610.

S-methyl-5'-thioadenosine degradation III
- 5-Methylthioadenosine + H2O + H+ ⇌ 5'-Deoxy-5'-methylthioinosine + NH3 in the cytosol. S-Methyl-5'-Thioadenosine Amidohydrolase (EC 3.5.4.31), encoded by pgt:PGTDC60_1685.

lactose degradation II
- 3-Ketolactose + H2O ⇌ beta-D-Glucose + 3-Keto-beta-D-galactose in the cytosol. 3-Ketolactose Hydrolase (EC 3.2.1.23), encoded by pgt:PGTDC60_1791 or pgn:PGN_1045 or alus:STSP2_02529.

Styrene degradation
- Acrylamide + H2O → Acrylate + NH3 in the cytosol. Acrylamidase (EC 3.5.1.4), encoded by lagg:B0E33_10030.

cyanate degradation
- H+ + H2CO3 ⇌ H2O + CO2 in the cytosol. Carbonic acid hydro-lyase (EC 4.2.1.1), encoded by alg:AQULUS_11450 or pgn:PGN_1533.

molybdenum cofactor biosynthesis
- Molybdate + 5'-O-{[({[(5aR,8R,9aR)-2-amino-4-oxo-6-sulfanyl-7-sulfido-3,5,5a,8,9a,10-hexahydro-4H-pyrano[3,2-g]pteridin-8-yl]methoxy}phosphinato)oxy]phosphinato}adenosine + H+ ⇌ Mo-molybdopterin + H2O + AMP in the cytosol. Adenylyl-Molybdopterin:Molybdate Molybdate Transferase (Amp-Forming) (EC 2.10.1.1), encoded by iva:Isova_2221 or aai:AARI_04680.

Sulfur metabolism
- Alkanesulfonate + O2 + FMNH2 ⇌ RCHO + H2O + FMN + Sulfite in the cytosol. alkanesulfonate, reduced-FMN:oxygen oxidoreductase (EC 1.14.14.5), encoded by pam:PANA_1376.
- H2O + 3-phosphoadenylylsulfate → Phosphate + APS in the cytosol. 3'-Phospho-5'-Adenylyl Sulfate 3'-Phosphohydrolase (EC 3.1.3.7), encoded by pgn:PGN_1187.

N-Glycan biosynthesis
- Dolichyl phosphate + H+ + GDP-mannose ⇌ Dolichyl phosphate D-mannose + GDP in the cytosol. GDPmannose:dolichyl-phosphate O-beta-D-mannosyltransferase (EC 2.4.1.83), encoded by pgt:PGTDC60_0844 or mag:amb1082 or pser:ABRG53_0439.
- UDP-glucose + H+ + Dolichyl phosphate ⇌ Dolichyl beta-D-glucosyl phosphate + UDP in the cytosol. Dolichyl-phosphate beta-glucosyltransferase (EC 2.4.1.117), encoded by lrs:PX52LOC_01946.

Penicillin and cephalosporin biosynthesis
- Cephalosporin C + H2O ⇌ Deacetylcephalosporin C + Acetate + H+ in the cytosol. Cephalosporin-C acetylhdrolase (EC 3.1.1.41), encoded by sgy:Sgly_0270.

Limonene and pinene degradation
- Perillyl alcohol + NAD ⇌ Perillaldehyde + NADH + H+ in the cytosol. Perillyl-alcohol:NAD+ oxidoreductase (EC 1.1.1.144), encoded by ag:AAC25032.

Lipoic acid metabolism
- Apoprotein + Octanoyl-ACP ⇌ Protein N6-(octanoyl)lysine + H+ + ACP in the cytosol. octanoyl-[acp]:protein N6-octanoyltransferase (EC 2.3.1.181), encoded by pgi:PG_1343.

Biosynthesis of unsaturated fatty acids
- 3-Oxostearoyl-CoA + NADPH + H+ ⇌ 3-Hydroxystearoyl-CoA + NADP in the cytosol. rxn07573 (EC 1.1.1.-), encoded by pcre:NCTC12858_00467 or pgi:PG_1239.

Kdo transfer to lipid IVA III (Chlamydia)
- CMP-KDO + kdo2-lipid iva ⇌ Kdo3-lipid IVA + CMP + H+ in the cytosol. Cmp-3-Deoxy-D-Manno-Oct-2-Ulosonate:(Kdo)2-Lipid Iva 3-Deoxy-D-Manno-Oct-2-Ulosonate Transferase [(2->8) Glycosidic Bond-Forming] (EC 2.4.99.14), encoded by pgn:PGN_0544.

Ether lipid metabolism
- Plasmenylethanolamine + H2O ⇌ Aminoethanol + 2-Acyl-1-(1-alkenyl)-sn-glycero-3-phosphate + H+ in the cytosol. R07385 (EC 3.1.4.4), encoded by ttk:TST_1134.

Polyketide sugar unit biosynthesis
- dTDP-3-oxo-4,6-dideoxy-D-glucose + L-Glutamate ⇌ dTDP-3-amino-3,4,6-trideoxy-D-glucose + 2-Oxoglutarate in the cytosol. Dtdp-3-Amino-3,4,6-Trideoxy-D-Glucose:2-Oxoglutarate Aminotransferase (EC 2.6.1.-), encoded by ag:AAC68680.

Aminoacyl-tRNA biosynthesis
- Glu-tRNA(Gln) + H2O + ATP + L-Glutamine ⇌ Gln-tRNA(Gln) + ADP + Phosphate + L-Glutamate + H+ in the cytosol. Glu-Trna(Gln):L-Glutamine Amido-Ligase(Adp-Forming) (EC 6.3.5.7), encoded by msi:Msm_0335.

superpathway of seleno-compound metabolism
- O-Acetyl-L-serine + Selenide ⇌ Selenocysteine + Acetate in the cytosol. O3-Acetyl-L-serine acetate-lyase (adding hydrogen sulfide) (EC 2.5.1.47), encoded by pfla:Pflav_073950.

Fluorobenzoate degradation
- 5-Fluoromuconolactone + H2O ⇌ F- + 2 H+ + Maleylacetate in the cytosol. 5-fluoromuconolactone lactonohydrolase (EC 3.1.1.45), encoded by thc:TCCBUS3UF1_17280.
- 4-Fluoromuconolactone + H2O ⇌ 2 H+ + F- + Maleylacetate in the cytosol. 4-fluoromuconolactone lactonohydrolase (EC 3.1.1.45), encoded by thc:TCCBUS3UF1_17280.

superpathway of phospholipid biosynthesis I (bacteria)
- strcoa + Glycerol-3-phosphate → 1-octadecanoyl-sn-glycerol 3-phosphate + CoA in the cytosol. Acyl-Coa:Sn-Glycerol-3-Phosphate 1-O-Acyltransferase (EC 2.3.1.15), no gene assigned.

Pentose and glucuronate interconversions
- UTP + Glucose-1-phosphate → PPi + UDP-glucose in the cytosol. UTP:alpha-D-glucose-1-phosphate uridylyltransferase (EC 2.7.7.9), no gene assigned.

superpathway of fatty acid biosynthesis II (plant)
- NAD + Palmitoyl-ACP → NADH + H+ + (2E)-Hexadecenoyl-[acp] in the cytosol. Trans Hexadecenoyl-[Acp] Reductase (EC 1.3.1.9), no gene assigned.

L-proline biosynthesis II (from arginine)
- H2O + 2 H+ + Citrulline → CO2 + NH3 + Ornithine in the cytosol. L-Citrulline N5-carbamoyldihydrolase (EC 3.5.1.20), no gene assigned.

iron reduction and absorption
- 2 Fe2+ [extracellular] → 2 Fe2+ [cytosol]. RXN-9458.ce, no gene assigned.

C4 photosynthetic carbon assimilation cycle, NAD-ME type
- L-Alanine [extracellular] → L-Alanine [cytosol]. L-alanine transport via diffusion (extracellular to periplasm), no gene assigned.
- L-Aspartate [extracellular] → L-Aspartate [cytosol]. L-aspartate transport via diffusion (extracellular to periplasm), no gene assigned.

vanillin biosynthesis I
- H2O + 4-Coumarate → Acetate + p-Hydroxybenzaldehyde in the cytosol. RXN-8871 (EC 3.5.1.-), no gene assigned.

oleandomycin biosynthesis
- 6 NADPH + Acetyl-CoA + 12 H+ + 6 D-methylmalonyl-CoA → H2O + 6 NADP + 7 CoA + 6 CO2 + 8,8a-Deoxyoleandolide in the cytosol. 8,8a-deoxyoleandolide synthase (EC 2.3.1.-), no gene assigned.